KBase model GCF_000277795.1: Valine, leucine and isoleucine biosynthesis
Organism: Mycoplasma wenyonii str. Massachusetts
4 reactions.
The model file names no subsystems; reactions are grouped by the subsystem or pathway that their identifiers have in BiGG, VMH, KEGG or MetaCyc, so a group may be only a fragment of its pathway.

1. acetyl-CoA:3-methyl-2-oxobutanoate C-acetyltransferase (thioester-hydrolysing, carboxymethyl-forming), EC 2.3.3.13, 4.1.3.12
   H2O + Acetyl-CoA + 3-Methyl-2-oxobutanoate => CoA + H+ + 2-Isopropylmalate  (cytosol)

2. pyruvate:2-oxobutanoate acetaldehydetransferase (decarboxylating), EC 2.2.1.6
   Pyruvate + H+ + 2-Oxobutyrate => CO2 + 2-Aceto-2-hydroxybutanoate  (cytosol)

3. (R)-2,3-Dihydroxy-3-methylpentanoate hydro-lyase, EC 4.2.1.9
   2,3-Dihydroxy-3-methylvalerate => H2O + 3MOP  (cytosol)

4. L-Isoleucine:NAD+ oxidoreductase(deaminating), EC 1.4.1.9
   NADH + NH3 + H+ + 3MOP => H2O + NAD + L-Isoleucine  (cytosol)